One subsystem of iGEL601 (margu2/iGEL604-GEM), a genome-scale metabolic model of an organism or community that the file does not name: 16 reactions and 20 genes.
The model file names no subsystems; reactions are grouped by the subsystem or pathway that their identifiers have in BiGG, VMH, KEGG or MetaCyc, so a group may be only a fragment of its pathway.

1. acetaldehyde:NAD+ oxidoreductase (CoA-acetylating)
   NAD+ + CoA + Acetaldehyde <-> NADH + Acetyl-CoA + H+
   Genes: IB49_02205

2. succinyl-CoA:acetyl-CoA C-acyltransferase;
   Acetyl-CoA + Succinyl-CoA <-> CoA + 3-Oxoadipyl-CoA
   Genes: IB49_01860 or IB49_07135 or IB49_00260 or IB49_05740

3. (S)-3-hydroxyacyl-CoA:NAD+ oxidoreductase
   NAD+ + (3S)-3-Hydroxyadipyl-CoA <-> NADH + H+ + 3-Oxoadipyl-CoA
   Genes: IB49_09530 or IB49_12160

4. 3-hydroxy-3-(4-hydroxy-3-methoxyphenyl)propionyl-CoA:vanillin lyase (acetyl-CoA-forming)
   4-Hydroxy-3-methoxyphenyl-beta-hydroxypropanoyl-CoA <-> Acetyl-CoA + 4-Hydroxy-3-methoxy-benzaldehyde
   Genes: IB49_18375

5. L-phenylalanine:NAD+ oxidoreductase (deaminating)
   H2O + NAD+ + L-Phenylalanine -> NADH + Ammonia + 2 H+ + Phenylpyruvate
   Genes: IB49_03695

6. L-Phenylalanine:2-oxoglutarate aminotransferase
   2-Oxoglutarate + L-Phenylalanine <-> L-Glutamate + Phenylpyruvate
   Genes: IB49_02630 or IB49_06635 or IB49_03080

7. D-Phenylalanine:2-oxoglutarate aminotransferase
   2-Oxoglutarate + D-Phenylalanine <-> Phenylpyruvate + D-Glutamate
   Genes: IB49_05190

8. D-phenylalanine:quinone oxidoreductase (deaminating)
   H2O + D-Phenylalanine + Quinone -> Ammonia + H+ + Phenylpyruvate + Hydroquinone (C15603)
   Genes: IB49_17395

9. N-Benzoylglycine amidohydrolase
   H2O + Hippurate <-> Glycine + Benzoate
   Genes: IB49_08765

10. Phenylacetaldehyde:NAD+ oxidoreductase
   H2O + NAD+ + Phenylacetaldehyde -> NADH + 2 H+ + Phenylacetic acid
   Genes: IB49_05715

11. Aldehyde:NADP+ oxidoreductase
   H2O + NADP+ + Phenylacetaldehyde -> NADPH + 2 H+ + Phenylacetic acid
   Genes: IB49_05715

12. 2-phenylacetamide amidohydrolase
   H2O + 2-Phenylacetamide -> Ammonia + H+ + Phenylacetic acid
   Genes: IB49_11830 or IB49_03125

13. trans-feruloyl-CoA hydratase;
   H2O + Feruloyl-CoA <-> 4-Hydroxy-3-methoxyphenyl-beta-hydroxypropanoyl-CoA
   Genes: IB49_18375

14. 2-(1,2-epoxy-1,2-dihydrophenyl)acetyl-CoA isomerase
   2-(1,2-Epoxy-1,2-dihydrophenyl)acetyl-CoA <-> 2-Oxepin-2(3H)-ylideneacetyl-CoA
   Genes: IB49_00345

15. 2,3-didehydroadipoyl-CoA:acetyl-CoA C-didehydroadipoyltransferase (double bond migration)
   CoA + 3-Oxo-5,6-dehydrosuberyl-CoA -> Acetyl-CoA + 5-Carboxy-2-pentenoyl-CoA
   Genes: IB49_00260 or IB49_00345

16. (3S)-3-hydroxyacyl-CoA hydro-lyase
   H2O + 5-Carboxy-2-pentenoyl-CoA <-> (3S)-3-Hydroxyadipyl-CoA
   Genes: IB49_09530 or IB49_05315

Genes: IB49_02205, IB49_03695, IB49_02630, IB49_06635, IB49_03080, IB49_01860, IB49_07135, IB49_00260, IB49_05740, IB49_17395, IB49_08765, IB49_05190, IB49_05715, IB49_11830, IB49_03125, IB49_18375, IB49_09530, IB49_12160, IB49_05315, IB49_00345

Subsystem: Phenylalanine metabolism